One subsystem of HOT1A3_5OrMore_gapfill_model_SEED_model (wosnat/HOT1A3-model), a genome-scale metabolic model of an organism or community that the file does not name: 16 reactions and 16 genes.
The model file names no subsystems; reactions are grouped by the subsystem or pathway that their identifiers have in BiGG, VMH, KEGG or MetaCyc, so a group may be only a fragment of its pathway.

- ATP + Oxaloacetate -> ADP + CO2 + Phosphoenolpyruvate in the cytosol_0. ATP oxaloacetate carboxy lyase transphosphorylatingphosphoenolpyruvate forming (EC 4.1.1.49), encoded by ACZ81_RS19265.
- ADP + Phosphoenolpyruvate + H+ -> ATP + Pyruvate in the cytosol_0. ATP pyruvate 2 O phosphotransferase (EC 2.7.1.40), encoded by ACZ81_RS11765.
- Pyruvate + TPP + H+ -> CO2 + 2-Hydroxyethyl-ThPP in the cytosol_0. pyruvate thiamin diphosphate acetaldehydetransferase decarboxylating (EC 1.2.4.1, 2.2.1.6, 4.1.1.1), encoded by ACZ81_RS14655 or ACZ81_RS18265 or ACZ81_RS02230.
- Lipoamide + 2-Hydroxyethyl-ThPP -> TPP + S-Acetyldihydrolipoamide in the cytosol_0. 2-(alpha-Hydroxyethyl)thiamine diphosphate:lipoamide (EC 1.2.4.1), encoded by ACZ81_RS14655.
- CoA + S-Acetyldihydrolipoamide -> Acetyl-CoA + Dihydrolipoamide in the cytosol_0. acetyl-CoA:enzyme N6-(dihydrolipoyl)lysine S-acetyltransferase (EC 2.3.1.12), encoded by ACZ81_RS14650.
- 2-Phospho-D-glycerate <-> H2O + Phosphoenolpyruvate in the cytosol_0. 2 phospho D glycerate hydro lyase phosphoenolpyruvate forming (EC 4.2.1.11), encoded by ACZ81_RS04575.
- NAD + Phosphate + Glyceraldehyde3-phosphate <-> NADH + H+ + 1,3-Bisphospho-D-glycerate in the cytosol_0. D-Glyceraldehyde-3-phosphate:NAD+ oxidoreductase(phosphorylating) (EC 1.2.1.12, 1.2.1.59), encoded by ACZ81_RS11725.
- ATP + 3-Phosphoglycerate <-> ADP + 1,3-Bisphospho-D-glycerate in the cytosol_0. ATP:3-phospho-D-glycerate 1-phosphotransferase (EC 2.7.2.3), encoded by ACZ81_RS03945.
- Glyceraldehyde3-phosphate <-> Glycerone-phosphate in the cytosol_0. D glyceraldehyde 3 phosphate aldose ketose isomerase (EC 5.3.1.1), encoded by ACZ81_RS09395.
- 2-Phospho-D-glycerate <-> 3-Phosphoglycerate in the cytosol_0. 2-Phospho-D-glycerate 2,3-phosphomutase (EC 5.4.2.1, 5.4.2.11, 5.4.2.12), encoded by ACZ81_RS01630.
- ATP + CoA + Acetate -> PPi + AMP + Acetyl-CoA + H+ in the cytosol_0. Acetate:CoA ligase (AMP-forming) (EC 6.2.1.1), encoded by ACZ81_RS16850.
- Glucose-1-phosphate <-> D-glucose-6-phosphate in the cytosol_0. alpha-D-Glucose 1-phosphate 1,6-phosphomutase (EC 5.4.2.2, 5.4.2.5), encoded by ACZ81_RS07420.
- D-glucose-6-phosphate <-> beta-D-Glucose 6-phosphate in the cytosol_0. alpha-D-Glucose 6-phosphate ketol-isomerase (EC 5.1.3.15, 5.3.1.9), encoded by ACZ81_RS15045.
- beta-D-Glucose 6-phosphate <-> D-fructose-6-phosphate in the cytosol_0. beta-D-Glucose 6-phosphate ketol-isomerase (EC 5.3.1.9), encoded by ACZ81_RS15045.
- ATP + beta-D-Glucose <-> ADP + H+ + beta-D-Glucose 6-phosphate in the cytosol_0. ATP beta D glucose 6 phosphotransferase (EC 2.7.1.1, 2.7.1.2), encoded by ACZ81_RS11740.
- D-Glucose <-> beta-D-Glucose in the cytosol_0. D glucose 1 epimerase (EC 5.1.3.3), encoded by ACZ81_RS00965.

Genes: ACZ81_RS19265, ACZ81_RS14655, ACZ81_RS11765, ACZ81_RS11725, ACZ81_RS15045, ACZ81_RS09395, ACZ81_RS14650, ACZ81_RS11740, ACZ81_RS03945, ACZ81_RS01630, ACZ81_RS18265, ACZ81_RS02230, ACZ81_RS04575, ACZ81_RS16850, ACZ81_RS07420, ACZ81_RS00965

Subsystem: Glycolysis / Gluconeogenesis